LR_RA (itsamit/BovineGut): Atrazine degradation
Organism: an organism or community that the file does not name
8 reactions and 6 genes.
The model file names no subsystems; reactions are grouped by the subsystem or pathway that their identifiers have in BiGG, VMH, KEGG or MetaCyc, so a group may be only a fragment of its pathway.

1. rxn04779 (rxn04779_c0ra), EC 3.5.4.-
   Cyromazine + H2O + H+ <-> N-Cyclopropylammeline + NH3  (c0ra)
   Genes: fig|6666666.1104744.peg.82

2. rxn04780 (rxn04780_c0ra), EC 3.5.4.-
   H2O + H+ + N-Cyclopropylammeline <-> NH3 + N-Cyclopropylammelide  (c0ra)
   Genes: fig|6666666.1104744.peg.82

3. rxn04781 (rxn04781_c0ra), EC 3.5.4.-
   N-Cyclopropylammelide + H2O + H+ <-> Cyanuric acid + Cyclopropylamine  (c0ra)
   Genes: fig|6666666.1104744.peg.82

4. biuret amidohydrolase (rxn03849_c0ra), EC 3.5.1.84
   H2O + Biuret <-> Allophanate + NH3  (c0ra)
   Genes: fig|6666666.1104744.peg.1966 or fig|6666666.1104744.peg.2655

5. rxn04779 (rxn04779_c0lr), EC 3.5.4.-
   Cyromazine + H2O + H+ <-> N-Cyclopropylammeline + NH3  (c0lr)
   Genes: fig|6666666.1104740.peg.1816

6. rxn04780 (rxn04780_c0lr), EC 3.5.4.-
   H2O + H+ + N-Cyclopropylammeline <-> NH3 + N-Cyclopropylammelide  (c0lr)
   Genes: fig|6666666.1104740.peg.1816

7. rxn04781 (rxn04781_c0lr), EC 3.5.4.-
   N-Cyclopropylammelide + H2O + H+ <-> Cyanuric acid + Cyclopropylamine  (c0lr)
   Genes: fig|6666666.1104740.peg.1816

8. biuret amidohydrolase (rxn03849_c0lr), EC 3.5.1.84
   H2O + Biuret <-> Allophanate + NH3  (c0lr)
   Genes: fig|6666666.1104740.peg.1829 or fig|6666666.1104740.peg.1867